Sphingolipid metabolism in Geodermatophilus obscurus (strain ATCC 25078 / DSM 43160 / JCM 3152 / G-20)
Subsystem of Path2Models BMID000000141838, a genome-scale metabolic model of Geodermatophilus obscurus (strain ATCC 25078 / DSM 43160 / JCM 3152 / G-20). It holds 2 reactions and 1 gene.
The model assigns no subsystems; reactions are grouped by the KEGG pathway of their KEGG reaction, so a group may be only a fragment of its pathway. Arrows are two-way because the pipeline did not curate directions.

reaction | equation | compartment | EC | gene rule | PMID
MNXR56950_i: UDP-glucose:N-acylsphingosine D-glucosyltransferase | H(+) + UDP + beta-D-glucosyl-(1<->1)-ceramide <-> N-acylsphingosine + UDP-D-glucose(2-) | intracellular | 2.4.1.80 | Gobs_1516 | -
MNXR14480_i: D-Glucosyl-N-acylsphingosine glucohydrolase | H2O + beta-D-glucosyl-(1<->1)-ceramide <-> N-acylsphingosine + D-glucopyranose | intracellular | 3.2.1.45, 3.2.1.62 | Gobs_1516 | -